Pyruvate metabolism in an organism or community that the file does not name
Subsystem of iFap484 (SophiaSantos/DesignOptimizationMicrobialCommunities), a genome-scale metabolic model of an organism or community that the file does not name. It holds 5 reactions.
The model file names no subsystems; reactions are grouped by the subsystem or pathway that their identifiers have in BiGG, VMH, KEGG or MetaCyc, so a group may be only a fragment of its pathway.

1. Oxaloacetate decarboxylase, EC 1.1.1.38, 1.1.1.40, 4.1.1.3
   H+ + Oxaloacetate => Pyruvate + CO2_CO2  (cytosol)

2. Pyruvate formate lyase, EC 2.3.1.54
   Coenzyme A_C21H36N7O16P3S + Pyruvate => Formate + Acetyl-CoA_C23H38N7O17P3S  (cytosol)

3. Acetaldehyde dehydrogenase (acetylating), EC 1.2.1.10
   Acetaldehyde + Coenzyme A_C21H36N7O16P3S + NAD+_C21H27N7O14P2 <=> H+ + NADH + Acetyl-CoA_C23H38N7O17P3S  (cytosol)

4. Phosphotransacetylase, EC 2.3.1.8
   Phosphate_H3O4P + Acetyl-CoA_C23H38N7O17P3S <=> Coenzyme A_C21H36N7O16P3S + Acetyl phosphate  (cytosol)

5. Acetate kinase, EC 2.7.2.1, 2.7.2.15
   ADP_C10H15N5O10P2 + Acetyl phosphate => Acetate + ATP  (cytosol)